Starch and sucrose metabolism in Escherichia coli KTE28
Subsystem of AGORA2 Escherichia coli KTE28, a genome-scale metabolic model of Escherichia coli KTE28, version 2.01. It holds 27 reactions and 32 genes.

- cellobiose + Water -> 2 D-glucose in the cytosol. 1,4-beta-D-Glucan glucohydrolase (EC 3.2.1.21), encoded by WP_032149105.1.
- Water + alpha-Methyl-D-glucoside <-> D-glucose + methanol in the cytosol. beta-glucosidase (methyl-alpha-D-glucoside) (EC 3.2.1.21), encoded by WP_032149105.1.
- Water + beta-Methylglucoside <-> D-glucose + methanol in the cytosol. beta-glucosidase (EC 3.2.1.21), encoded by WP_032149105.1.
- Maltose + hydrogenphosphate <-> beta D-Glucose 1-phosphate + D-glucose in the cytosol. Maltose phosphorylase (EC 2.4.1.8), encoded by WEO_RS16500 and WEO_RS16500.
- hydrogenphosphate + Trehalose <-> beta D-Glucose 1-phosphate + D-glucose in the cytosol. alpha,alpha-Trehalose:orthophosphate beta-D-glucosyltransferase (EC 2.4.1.64), encoded by WEO_RS16500 and WEO_RS16500.
- 2 Sucrose <-> 1F-beta-D-Fructosylsucrose + D-glucose in the cytosol. Sucrose:sucrose 1F-beta-D-fructosyltransferase, encoded by WEO_RS18670 or WP_001298298.1.
- ATP + cellobiose -> 6-Phospho-beta-D-glucosyl-(1,4)-D-glucose + ADP + proton in the cytosol. beta-glucoside kinase, cellobiose kinase, encoded by WP_001116601.1 or WEO_RS17915.
- ADP alpha-D-glucoside(2-) -> ADP + Glycogen + proton in the cytosol. glycogen synthase (ADPGlc) (EC 2.4.1.21), encoded by WEO_RS05200.
- Glycogen + hydrogenphosphate -> D-Glucose 1-phosphate in the cytosol. glycogen phosphorylase, encoded by (WEO_RS05260 or WP_001525838.1) or (WEO_RS05205 or WP_000993445.1).
- 3-Phospho-D-glyceroyl phosphate + D-Glucose 1-phosphate -> 3-Phospho-D-glycerate + Alpha-D-Glucose 1,6-bisphosphate in the cytosol. 3 phospho D glyceroyl phosphate alpha D glucose 1 phosphate 6 phosphotransferase, encoded by WEO_RS02600.
- 2 D-Glucose 1-phosphate + proton -> Alpha-D-Glucose 1,6-bisphosphate + D-glucose in the cytosol. D Glucose 1 phosphate D glucose 1 phosphate 6 phosphotransferase irreversible, encoded by WP_032144159.1 or WP_001527884.1.
- maltopentaose + hydrogenphosphate <-> D-Glucose 1-phosphate + Maltotetraose in the cytosol. Maltodextrin phosphorylase (maltopentaose) (EC 2.4.1.1), encoded by WEO_RS05260 or WP_001525838.1.
- Maltohexaose + hydrogenphosphate <-> D-Glucose 1-phosphate + maltopentaose in the cytosol. Maltodextrin phosphorylase (maltohexaose) (EC 2.4.1.1), encoded by WP_001525838.1 or WEO_RS05260.
- maltoheptaose + hydrogenphosphate <-> D-Glucose 1-phosphate + Maltohexaose in the cytosol. Maltodextrin phosphorylase (maltoheptaose) (EC 2.4.1.1), encoded by WP_001525838.1 or WEO_RS05260.
- Maltose + Maltohexaose -> D-glucose + maltoheptaose in the cytosol. Amylomaltase (maltohexaose) (EC 2.4.1.25), encoded by WEO_RS05265.
- Maltose + maltopentaose -> D-glucose + Maltohexaose in the cytosol. Amylomaltase (maltopentaose) (EC 2.4.1.25), encoded by WEO_RS05265.
- Maltose + Maltotetraose -> D-glucose + maltopentaose in the cytosol. Amylomaltase (maltotetraose) (EC 2.4.1.25), encoded by WEO_RS05265.
- Water + Maltose 6-phosphate -> D-Glucose 6-phosphate + D-glucose in the cytosol. maltose-6-phosphate hydrolase (EC 3.2.1.122), no gene assigned.
- D-Glucose 6-phosphate + UDPglucose -> proton + alpha,alpha-Trehalose 6-phosphate + UDP in the cytosol. alpha,alpha-trehalose-phosphate synthase (UDP-forming) (EC 2.4.1.15), encoded by WEO_RS13130.
- Water + alpha,alpha-Trehalose 6-phosphate -> D-Glucose 6-phosphate + D-glucose in the cytosol. trehalose-6-phosphate hydrolase (EC 3.2.1.93), encoded by WEO_RS00785.
- Water + alpha,alpha-Trehalose 6-phosphate -> hydrogenphosphate + Trehalose in the cytosol. trehalose-phosphatase (EC 3.1.3.12), encoded by WEO_RS13125.
- Trehalose <-> Maltose in the cytosol. maltose trehalose isomerase (EC 5.4.99.16), encoded by WEO_RS07830.
- Maltose + maltotriose -> D-glucose + Maltotetraose in the cytosol. Amylomaltase (maltotriose) (EC 2.4.1.25), encoded by WEO_RS05265.
- Water + Maltose -> 2 D-glucose in the cytosol. Alpha-Glucosidase (EC 3.2.1.20), encoded by (WP_001528040.1 or WP_001525712.1) or WEO_RS21030 or WEO_RS19630.
- Acetyl-CoA + Maltose <-> Acetyl-maltose + Coenzyme A in the cytosol. maltose O-acetyltransferase (EC 2.3.1.79), encoded by WP_001526707.1 or WEO_RS20755.
- Water + Trehalose -> 2 D-glucose in the cytosol. Alpha, Alpha-Trehalase (EC 3.2.1.28), encoded by (WEO_RS17105 or WP_000934214.1 or WP_001524570.1) or WEO_RS04725 or (WEO_RS14445 or WP_001524743.1).
- Water + UDPglucose -> D-Glucose 1-phosphate + 2 proton + UMP in the cytosol. UDPglucose Pyrophosphohydrolase (EC 3.6.1.45, 3.6.1.8, 3.6.1.9), encoded by WEO_RS20650.

Genes: WEO_RS05265, WP_032149105.1, WP_001116601.1, WEO_RS17915, WEO_RS02600, WP_032144159.1, WP_001527884.1, WEO_RS05260, WP_001525838.1, WEO_RS05205, WP_000993445.1, WEO_RS05200, WP_001528040.1, WP_001525712.1, WEO_RS21030, WEO_RS19630, WP_001526707.1, WEO_RS20755, WEO_RS16500, WEO_RS07830, WEO_RS18670, WP_001298298.1, WEO_RS00785, WEO_RS13125, WEO_RS13130, WEO_RS17105, WP_000934214.1, WP_001524570.1, WEO_RS04725, WEO_RS14445, WP_001524743.1, WEO_RS20650